1089544.3 (emmamglass/ProbioticsAndWomensHealth): Pentose phosphate pathway
Organism: Amycolatopsis benzoatilytica AK 16/65
26 reactions and 58 genes.
The model file names no subsystems; reactions are grouped by the subsystem or pathway that their identifiers have in BiGG, VMH, KEGG or MetaCyc, so a group may be only a fragment of its pathway.
Identifiers like svi:Svir_18020 are KEGG genes, often of other species, which seem to stand in for this genome's matching genes.

- D-Ribose + ATP <=> ribose-5-phosphate + ADP + H+ in the cytosol. Ribokinase (EC 2.7.1.15), encoded by svi:Svir_18020 or dfn:CVE23_20655 or erz:ER308_05415 or aoi:AORI_7873 or amyc:CU254_39090 or amyc:CU254_20900 or amq:AMETH_4640 or pao:Pat9b_0005.
- ribose-5-phosphate <=> D-Ribulose5-phosphate in the cytosol. 5-phosphoribose isomerase (EC 5.3.1.6), encoded by sace:GIY23_06190 or amyc:CU254_36085 or amyc:CU254_27520.
- NADP + 6-Phospho-D-gluconate <=> NADPH + CO2 + D-Ribulose5-phosphate in the cytosol. Phosphogluconate Dehydrogenase (Decarboxylating) (EC 1.1.1.351, 1.1.1.44), encoded by mkr:MKOR_00050 or amyc:CU254_00725 or snu:SPNA45_01674 or amyc:CU254_39290.
- Formaldehyde + D-Ribulose5-phosphate <=> D-arabino-6-Phospho-hex-3-ulose in the cytosol. D-Arabino-Hex-3-Ulose-6-Phosphate Formaldehyde-Lyase (D-Ribulose-5-Phosphate-Forming) (EC 4.1.2.43), encoded by amq:AMETH_4519.
- D-arabino-6-Phospho-hex-3-ulose <=> 6-O-phosphonato-beta-D-fructofuranose in the cytosol. D-Arabino-Hex-3-Ulose-6-Phosphate Isomerase (EC 5.3.1.27), encoded by amq:AMETH_4517 or iag:Igag_1421.
- D-Xylulose5-phosphate + D-Erythrose4-phosphate <=> 6-O-phosphonato-beta-D-fructofuranose + Glyceraldehyde3-phosphate in the cytosol. D-Fructose 6-phosphate:D-glyceraldehyde-3-phosphate glycolaldehyde transferase (EC 2.2.1.1), encoded by apv:Apar_0129 or amq:AMETH_4518 or amyc:CU254_09235 or paut:Pdca_21470 or amyc:CU254_09240 or kal:KALB_4587 or paut:Pdca_21480 or rfa:A3L23_04943 or amyc:CU254_11740.
- D-Xylulose5-phosphate + alpha-D-Ribose 5-phosphate <=> Sedoheptulose7-phosphate + Glyceraldehyde3-phosphate in the cytosol. Transketolase (EC 2.2.1.1), encoded by apv:Apar_0129 or amq:AMETH_4518 or amyc:CU254_09235 or paut:Pdca_21470 or amyc:CU254_09240 or kal:KALB_4587 or paut:Pdca_21480 or rfa:A3L23_04943 or amyc:CU254_11740.
- deoxyribose-5-phosphate <=> Acetaldehyde + Glyceraldehyde3-phosphate in the cytosol. 2-Deoxy-D-Ribose-5-Phosphate Acetaldehyde-Lyase (D-Glyceraldehyde-3-Phosphate-Forming) (EC 4.1.2.4), encoded by amyc:CU254_02980 or tid:Thein_0176.
- Glyceraldehyde3-phosphate + Sedoheptulose7-phosphate <=> D-fructose-6-phosphate + D-Erythrose4-phosphate in the cytosol. Transaldolase (EC 2.2.1.2), encoded by amyc:CU254_11735 or sacg:FDZ84_00300.
- 2-Keto-3-deoxy-6-phosphogluconate <=> Pyruvate + Glyceraldehyde3-phosphate in the cytosol. 2-Dehydro-3-Deoxy-D-Gluconate-6-Phosphate D-Glyceraldehyde-3-Phosphate-Lyase (EC 4.1.2.-, 4.1.2.14), encoded by hsl:OE_1665R or amyc:CU254_09565 or amyc:CU254_37850.
- 2-keto-3-deoxygluconate <=> Pyruvate + D-Glyceraldehyde in the cytosol. 2-dehydro-3-deoxy-D-gluconate D-glyceraldehyde-lyase (pyruvate-forming) (EC 4.1.2.-, 4.1.2.51), encoded by hsl:OE_1665R.
- D-Ribulose5-phosphate <=> D-Xylulose5-phosphate in the cytosol. Erythrose-4-Phosphate Epimerase (EC 5.1.3.1), encoded by sen:SACE_2120 or amyc:CU254_11595.
- Phosphate + D-Xylulose5-phosphate => H2O + Glyceraldehyde3-phosphate + Acetylphosphate in the cytosol. D-Xylulose 5-Phosphate D-Glyceraldehyde-3-Phosphate-Lyase (Adding Phosphate; Acetyl-Phosphate-Forming) (EC 4.1.2.22, 4.1.2.9), encoded by amd:AMED_5477.
- ATP + ribose-5-phosphate <=> AMP + H+ + PRPP in the cytosol. 5-phosphoribose pyrophosphorylase (EC 2.7.6.1), encoded by amyc:CU254_33805 or amq:AMETH_4639 or tbi:Tbis_0833 or amyc:CU254_39725 or kal:KALB_5456.
- deoxyribose-5-phosphate + ADP + H+ <=> Thyminose + ATP in the cytosol. Deoxyribokinase (EC 2.7.1.15), encoded by svi:Svir_18020 or dfn:CVE23_20655 or erz:ER308_05415 or aoi:AORI_7873 or amyc:CU254_39090 or amyc:CU254_20900 or amq:AMETH_4640 or pao:Pat9b_0005.
- ATP + Glycerate <=> 2-Phospho-D-glycerate + ADP + H+ in the cytosol. ATP:(R)-glycerate 2-phosphotransferase (EC 2.7.1.-, 2.7.1.165, 2.7.1.31), encoded by amyc:CU254_07530 or amyc:CU254_30620 or roa:Pd630_LPD06613.
- NADP + beta-D-Glucose 6-phosphate <=> 6-phospho-D-glucono-1-5-lactone + NADPH + H+ in the cytosol. 6-phosphoglucose dehydrogenase (EC 1.1.1.49), encoded by amyc:CU254_11725.
- H2O + 6-phospho-D-glucono-1-5-lactone <=> H+ + 6-Phospho-D-gluconate in the cytosol. 6-Phosphogluconolactonase (EC 3.1.1.31), encoded by amyc:CU254_11715 or amyc:CU254_37855 or amyc:CU254_22575.
- ATP + GLCN <=> 6-Phospho-D-gluconate + ADP + H+ in the cytosol. Gluconokinase (EC 2.7.1.12), encoded by amyc:CU254_04225 or ttk:TST_0022.
- 6-Phospho-D-gluconate => H2O + 2-Dehydro-3-deoxy-D-galactonate 6-phosphate in the cytosol. 6-Phospho-D-gluconate hydro-lyase(2-dehydro-3-deoxy-6-phospho-D-gluconate-forming) (EC 4.2.1.12), encoded by amyc:CU254_09570.
- ATP + 2-keto-3-deoxygluconate <=> 2-Dehydro-3-deoxy-D-galactonate 6-phosphate + ADP + H+ in the cytosol. ATP:2-dehydro-3-deoxy-D-gluconate 6-phosphotransferase (EC 2.7.1.45), encoded by amyc:CU254_22555 or sulz:C1J03_17390.
- Q + ALPHA-D-GLUCOSE <=> Gluconolactone + QH2 in the cytosol. D-glucose:ubiquinone oxidoreductase (EC 1.1.5.2), encoded by tth:TT_C0202.
- Gluconolactone + H2O <=> GLCN + H+ in the cytosol. D-Glucono-1,5-lactone lactonohydrolase (EC 3.1.1.17), encoded by mik:FOE78_05070.
- NADP + beta-D-Glucose <=> NADPH + H+ + Gluconolactone in the cytosol. beta-D-Glucose:NADP+ 1-oxoreductase (EC 1.1.1.119, 1.1.1.47), encoded by src:M271_14500.
- NAD + beta-D-Glucose <=> NADH + H+ + Gluconolactone in the cytosol. beta-D-Glucose:NAD+ 1-oxoreductase (EC 1.1.1.118, 1.1.1.47), encoded by src:M271_14500.
- Ribose 1-phosphate <=> alpha-D-Ribose 5-phosphate in the cytosol. Phosphoglucomutase (EC 5.4.2.2, 5.4.2.7), encoded by salx:SALLE_v1c03860.

Genes: svi:Svir_18020, dfn:CVE23_20655, erz:ER308_05415, aoi:AORI_7873, amyc:CU254_39090, amyc:CU254_20900, amq:AMETH_4640, pao:Pat9b_0005, mik:FOE78_05070, amyc:CU254_07530, amyc:CU254_30620, roa:Pd630_LPD06613, apv:Apar_0129, amq:AMETH_4518, amyc:CU254_09235, paut:Pdca_21470, amyc:CU254_09240, kal:KALB_4587, paut:Pdca_21480, rfa:A3L23_04943, amyc:CU254_11740, amyc:CU254_02980, tid:Thein_0176, amyc:CU254_04225, ttk:TST_0022, sace:GIY23_06190, amyc:CU254_36085, amyc:CU254_27520, mkr:MKOR_00050, amyc:CU254_00725, snu:SPNA45_01674, amyc:CU254_39290, amq:AMETH_4519, sen:SACE_2120, amyc:CU254_11595, amyc:CU254_11735, sacg:FDZ84_00300, amyc:CU254_33805, amq:AMETH_4639, tbi:Tbis_0833, amyc:CU254_39725, kal:KALB_5456, amyc:CU254_11725, amyc:CU254_22555, sulz:C1J03_17390, hsl:OE_1665R, amyc:CU254_09565, amyc:CU254_37850, amq:AMETH_4517, iag:Igag_1421, tth:TT_C0202, amyc:CU254_11715, amyc:CU254_37855, amyc:CU254_22575, src:M271_14500, amyc:CU254_09570, amd:AMED_5477, salx:SALLE_v1c03860